One subsystem of 1055531.3 (emmamglass/PATHGENN), a genome-scale metabolic model of Helicobacter pylori Aklavik117: 6 reactions and 11 genes.
The model file names no subsystems; reactions are grouped by the subsystem or pathway that their identifiers have in BiGG, VMH, KEGG or MetaCyc, so a group may be only a fragment of its pathway.
The model names genes by KEGG entries, such as hpya:HPAKL117_04190. These are probably homologs, not this organism's own genes.

reaction | equation | compartment | EC | gene rule | PMID
CAT | 2 H2O2 => 2 H2O + O2 | cytosol | 1.11.1.21, 1.11.1.6 | hpya:HPAKL117_04190 or hpya:HPAKL117_02425 | -
(S)-2-Hydroxy-Acid Oxidase | Glycolate + O2 => Glyoxalate + H2O2 | cytosol | 1.1.3.15 | hpya:HPAKL117_02540 or ftq:RO31_1351 or ddl:Desdi_1809 or dao:Desac_0637 or hpya:HPAKL117_03160 | -
Glycolate dehydrogenase (NAD) | NAD + Glycolate <=> NADH + Glyoxalate + H+ | cytosol | 1.1.1.26, 1.1.1.29, 1.1.99.14 | hpya:HPAKL117_00465 | -
2-Keto-4-Hydroxyglutaric Aldolase | 4-Hydroxy-2-oxoglutarate <=> Pyruvate + Glyoxalate | cytosol | 4.1.3.16, 4.1.3.42 | hpya:HPAKL117_05145 | -
Formyltetrahydrofolate Hydrolase | H2O + 10-Formyltetrahydrofolate <=> Formate + H+ + Tetrahydrofolate | cytosol | 3.5.1.10 | hpya:HPAKL117_06855 | -
Nad+ Oxidoreductase | NAD + Formate => NADH + CO2 | cytosol | 1.17.1.9, 1.2.1.2 | ade:Adeh_3756 | -

Subsystem: Glyoxylate and dicarboxylate metabolism